A KEGG organism pathway
Organism: Pantoea sp. MT58 (Prokaryotes > Bacteria > Enterobacteria > Pantoea)
Projected from a reference pathway through KEGG orthologs, so not all of it need apply to this organism.
Only part of this genome's gene assignments is listed here.

Reaction sequence 1
1. L-Aspartate => 4-Phospho-L-aspartate. ATP + L-Aspartate <=> ADP + 4-Phospho-L-aspartate (R00480, EC 2.7.2.4). Catalysed by aspartate kinase: lysC (IAI47_17960); bifunctional aspartokinase / homoserine dehydrogenase 1: thrA (IAI47_16215).
2. 4-Phospho-L-aspartate => L-Aspartate 4-semialdehyde. L-Aspartate 4-semialdehyde + Orthophosphate + NADP+ <=> 4-Phospho-L-aspartate + NADPH + H+ (R02291, EC 1.2.1.11). Catalysed by aspartate-semialdehyde dehydrogenase: asd (IAI47_01675).
3. L-Aspartate 4-semialdehyde <=> L-Homoserine. L-Homoserine + NAD+ <=> L-Aspartate 4-semialdehyde + NADH + H+ (R01773, EC 1.1.1.3). Catalysed by bifunctional aspartokinase / homoserine dehydrogenase 1: thrA. Alternatively: L-Homoserine + NADP+ <=> L-Aspartate 4-semialdehyde + NADPH + H+ (R01775, EC 1.1.1.3). Catalysed by bifunctional aspartokinase / homoserine dehydrogenase 1: thrA.
4. L-Homoserine => O-Phospho-L-homoserine. ATP + L-Homoserine <=> ADP + O-Phospho-L-homoserine (R01771, EC 2.7.1.39). Catalysed by homoserine kinase: thrB (IAI47_16210).
5. O-Phospho-L-homoserine => L-Threonine. O-Phospho-L-homoserine + H2O <=> L-Threonine + Orthophosphate (R01466, EC 4.2.3.1). Catalysed by threonine synthase: thrC (IAI47_16205).

Reaction sequence 2
1. 3-Phospho-D-glycerate <=> 3-Phosphonooxypyruvate. 3-Phospho-D-glycerate + NAD+ <=> 3-Phosphonooxypyruvate + NADH + H+ (R01513, EC 1.1.1.95). Catalysed by D-3-phosphoglycerate dehydrogenase / 2-oxoglutarate reductase: serA (IAI47_03725).
2. 3-Phosphonooxypyruvate <=> O-Phospho-L-serine. O-Phospho-L-serine + 2-Oxoglutarate <=> 3-Phosphonooxypyruvate + L-Glutamate (R04173, EC 2.6.1.52). Catalysed by phosphoserine aminotransferase: serC (IAI47_12865).
3. O-Phospho-L-serine => L-Serine. O-Phospho-L-serine + H2O <=> L-Serine + Orthophosphate (R00582, EC 3.1.3.3). Catalysed by phosphoserine phosphatase: serB (IAI47_16350).

Reaction sequence 3
1. Choline => Betaine aldehyde. Choline + Acceptor <=> Betaine aldehyde + Reduced acceptor (R01025, EC 1.1.99.1). Catalysed by choline dehydrogenase: betA (IAI47_08645).
2. Betaine aldehyde => Betaine. Betaine aldehyde + NAD+ + H2O <=> Betaine + NADH + 2 H+ (R02565, EC 1.2.1.8). Catalysed by betaine-aldehyde dehydrogenase: betB (IAI47_08650). Alternatively: Betaine aldehyde + NADP+ + H2O <=> Betaine + NADPH + 2 H+ (R02566, EC 1.2.1.8). Catalysed by betaine-aldehyde dehydrogenase: betB.

Reaction sequence 4
1. Glycine + Lipoylprotein <=> [Protein]-S8-aminomethyldihydrolipoyllysine + CO2 (R03425, EC 1.4.4.2). Catalysed by glycine cleavage system P protein (glycine dehydrogenase): gcvP (IAI47_03775).
2. [Protein]-S8-aminomethyldihydrolipoyllysine + Tetrahydrofolate <=> Dihydrolipoylprotein + 5,10-Methylenetetrahydrofolate + Ammonia (R04125, EC 2.1.2.10). Catalysed by glycine cleavage system T protein (aminomethyltransferase): gcvT (IAI47_03765).
3. Dihydrolipoylprotein => Lipoylprotein. Dihydrolipoylprotein + NAD+ <=> Lipoylprotein + NADH + H+ (R03815, EC 1.8.1.4). Catalysed by dihydrolipoyl dehydrogenase: lpdA (IAI47_15800).
4. From the substrate of step 2: Glycine + Tetrahydrofolate => Ammonia + 5,10-Methylenetetrahydrofolate. Glycine + Tetrahydrofolate + NAD+ <=> 5,10-Methylenetetrahydrofolate + Ammonia + CO2 + NADH + H+ (R01221, EC 1.4.1.27). Catalysed by glycine cleavage system P protein (glycine dehydrogenase): gcvP; dihydrolipoyl dehydrogenase: lpdA; glycine cleavage system T protein (aminomethyltransferase): gcvT; glycine cleavage system H protein: gcvH (IAI47_03770).

Further reactions
L-Threonine <=> Glycine. L-Threonine <=> Glycine + Acetaldehyde (R00751, EC 4.1.2.48). Catalysed by threonine aldolase: ltaE (IAI47_12975).
Glycine <=> L-Allothreonine. L-Allothreonine <=> Glycine + Acetaldehyde (R06171, EC 4.1.2.48). Catalysed by threonine aldolase: ltaE.
L-Allothreonine => L-2-Amino-3-oxobutanoic acid. L-Allothreonine + NADP+ <=> L-2-Amino-3-oxobutanoic acid + NADPH + H+ (R10851, EC 1.1.1.381). Catalysed by 3-hydroxy acid dehydrogenase / malonic semialdehyde reductase: ydfG (IAI47_09805).
L-Threonine => L-2-Amino-3-oxobutanoic acid. L-Threonine + NAD+ <=> L-2-Amino-3-oxobutanoic acid + NADH + H+ (R01465, EC 1.1.1.103). Catalysed by threonine 3-dehydrogenase: tdh (IAI47_00700).
L-Serine <=> D-Serine (R00589, EC 5.1.1.10). Catalysed by amino-acid racemase: IAI47_18995.
L-Serine => Phosphatidylserine. CDP-diacylglycerol + L-Serine <=> CMP + Phosphatidylserine (R01800, EC 2.7.8.8). Catalysed by CDP-diacylglycerol---serine O-phosphatidyltransferase: pssA (IAI47_04470).
L-Serine => L-Tryptophan. L-Serine + Indoleglycerol phosphate <=> L-Tryptophan + D-Glyceraldehyde 3-phosphate + H2O (R02722, EC 4.2.1.20). Catalysed by tryptophan synthase alpha chain: trpA (IAI47_09165).
D-Glycerate <=> Hydroxypyruvate. D-Glycerate + NAD+ <=> Hydroxypyruvate + NADH + H+ (R01388, EC 1.1.1.81). Catalysed by glyoxylate/hydroxypyruvate/2-ketogluconate reductase: ghrB (IAI47_00110).
D-Glycerate <=> Hydroxypyruvate. D-Glycerate + NADP+ <=> Hydroxypyruvate + NADPH + H+ (R01392, EC 1.1.1.79, 1.1.1.81). Catalysed by glyoxylate/hydroxypyruvate/2-ketogluconate reductase: ghrB.
D-Glycerate => 2-Phospho-D-glycerate. D-Glycerate + ATP <=> 2-Phospho-D-glycerate + ADP (R08572, EC 2.7.1.165). Catalysed by glycerate 2-kinase: IAI47_04105.
2-Phospho-D-glycerate <=> 3-Phospho-D-glycerate (R01518, EC 5.4.2.11). Catalysed by 2,3-bisphosphoglycerate-dependent phosphoglycerate mutase: gpmA (IAI47_13600); 2,3-bisphosphoglycerate-dependent phosphoglycerate mutase: gpmB (IAI47_16245).

The pathway described above: Glycine, serine and threonine metabolism - Pantoea sp. MT58
KEGG pathway pamt00260
Class: Metabolism > Amino acid metabolism

Modules complete in this genome
Serine biosynthesis, glycerate-3P => serine (M00020)
Threonine biosynthesis, aspartate => homoserine => threonine (M00018)
Betaine biosynthesis, choline => betaine (M00555)
Glycine cleavage system (M00621)
